One subsystem of KBase model GCF_000179915.2, a genome-scale metabolic model of Terriglobus saanensis SP1PR4: 21 reactions and 27 genes.
The model file names no subsystems; reactions are grouped by the subsystem or pathway that their identifiers have in BiGG, VMH, KEGG or MetaCyc, so a group may be only a fragment of its pathway.

- ATP + Pyruvate <-> ADP + Phosphoenolpyruvate + H+ in the cytosol. ATP:pyruvate 2-O-phosphotransferase (EC 2.7.1.40), encoded by ACIPR4_RS16280.
- 2-Phospho-D-glycerate <-> H2O + Phosphoenolpyruvate in the cytosol. 2-phospho-D-glycerate hydro-lyase (phosphoenolpyruvate-forming) (EC 4.2.1.11), encoded by ACIPR4_RS07490.
- H2O + Salicin-6P -> beta-D-Glucose 6-phosphate + Saligenin in the cytosol. Salicin 6-phosphate glucohydrolase (EC 3.2.1.86), encoded by ACIPR4_RS06160.
- beta-D-Glucose 6-phosphate <-> D-fructose-6-phosphate in the cytosol. beta-D-Glucose 6-phosphate ketol-isomerase (EC 5.3.1.9), encoded by ACIPR4_RS08690.
- ATP + beta-D-Glucose <-> ADP + H+ + beta-D-Glucose 6-phosphate in the cytosol. ATP:beta-D-glucose 6-phosphotransferase (EC 2.7.1.1, 2.7.1.2), encoded by ACIPR4_RS02560.
- D-glucose-6-phosphate <-> beta-D-Glucose 6-phosphate in the cytosol. alpha-D-Glucose 6-phosphate ketol-isomerase (EC 5.1.3.15, 5.3.1.9), encoded by ACIPR4_RS08690.
- NAD + Phosphate + Glyceraldehyde3-phosphate <-> NADH + H+ + 1,3-Bisphospho-D-glycerate in the cytosol. D-Glyceraldehyde-3-phosphate:NAD+ oxidoreductase(phosphorylating) (EC 1.2.1.12, 1.2.1.59), encoded by ACIPR4_RS06760.
- ATP + 3-Phosphoglycerate <-> ADP + 1,3-Bisphospho-D-glycerate in the cytosol. ATP:3-phospho-D-glycerate 1-phosphotransferase (EC 2.7.2.3), encoded by ACIPR4_RS06750.
- H2O + 1,3-Bisphospho-D-glycerate -> Phosphate + H+ + 3-Phosphoglycerate in the cytosol. 3-Phospho-D-glyceroyl phosphate phosphohydrolase (EC 3.6.1.7), encoded by ACIPR4_RS06255.
- 2-Phospho-D-glycerate <-> 3-Phosphoglycerate in the cytosol. 2-Phospho-D-glycerate 2,3-phosphomutase (EC 5.4.2.1, 5.4.2.11, 5.4.2.12), encoded by ACIPR4_RS07495.
- Oxaloacetate + GTP -> CO2 + GDP + Phosphoenolpyruvate in the cytosol. GTP:oxaloacetate carboxy-lyase (adding GTP;phosphoenolpyruvate-forming) (EC 4.1.1.32), encoded by ACIPR4_RS04025.
- Glyceraldehyde3-phosphate <-> Glycerone-phosphate in the cytosol. D-glyceraldehyde-3-phosphate aldose-ketose-isomerase (EC 5.3.1.1), encoded by ACIPR4_RS06745.
- ADPglucose + glycogen(n-1) <-> ADP + Glycogen in the cytosol. glycogen synthase (ADPGlc) (EC 2.4.1.21), encoded by ACIPR4_RS12260.
- H2O + Arbutin-6P -> Quinol + beta-D-Glucose 6-phosphate in the cytosol. Arbutin 6-phosphate glucohydrolase (EC 3.2.1.86), encoded by ACIPR4_RS06160.
- NAD + Ethanol <-> NADH + H+ + Acetaldehyde in the cytosol. Ethanol:NAD+ oxidoreductase (EC 1.1.1.1, 1.1.1.71), encoded by ACIPR4_RS14015 and ACIPR4_RS11775 and ACIPR4_RS06265 and ACIPR4_RS05615 and ACIPR4_RS06050 and ACIPR4_RS13200.
- TPP + Acetaldehyde <-> 2-Hydroxyethyl-ThPP in the cytosol. rxn00544 (EC 4.1.1.1), encoded by ACIPR4_RS17695.
- Lipoamide + 2-Hydroxyethyl-ThPP <-> TPP + S-Acetyldihydrolipoamide in the cytosol. 2-(alpha-Hydroxyethyl)thiamine diphosphate:lipoamide (EC 1.2.4.1), encoded by ACIPR4_RS10820.
- Pyruvate + TPP + H+ -> CO2 + 2-Hydroxyethyl-ThPP in the cytosol. pyruvate:thiamin diphosphate acetaldehydetransferase (decarboxylating) (EC 1.2.4.1, 2.2.1.6, 4.1.1.1), encoded by ACIPR4_RS17695 or (ACIPR4_RS05640 and ACIPR4_RS05635) or ACIPR4_RS10820.
- ATP + CoA + Acetate <-> PPi + AMP + Acetyl-CoA + H+ in the cytosol. Acetate:CoA ligase (AMP-forming) (EC 6.2.1.1), encoded by ACIPR4_RS05720.
- Glucose-1-phosphate <-> D-glucose-6-phosphate in the cytosol. alpha-D-Glucose 1-phosphate 1,6-phosphomutase (EC 5.4.2.2, 5.4.2.5), encoded by ACIPR4_RS03190.
- D-Glucose <-> beta-D-Glucose in the cytosol. D-glucose 1-epimerase (EC 5.1.3.3), encoded by ACIPR4_RS13480 and ACIPR4_RS20025 and ACIPR4_RS16685.

Genes: ACIPR4_RS10820, ACIPR4_RS17695, ACIPR4_RS16280, ACIPR4_RS06160, ACIPR4_RS06760, ACIPR4_RS04025, ACIPR4_RS08690, ACIPR4_RS06745, ACIPR4_RS12260, ACIPR4_RS02560, ACIPR4_RS06750, ACIPR4_RS07495, ACIPR4_RS06255, ACIPR4_RS14015, ACIPR4_RS11775, ACIPR4_RS06265, ACIPR4_RS05615, ACIPR4_RS06050, ACIPR4_RS13200, ACIPR4_RS05640, ACIPR4_RS05635, ACIPR4_RS07490, ACIPR4_RS05720, ACIPR4_RS03190, ACIPR4_RS13480, ACIPR4_RS20025, ACIPR4_RS16685

Subsystem: Glycolysis / Gluconeogenesis